One subsystem of 504.11 (emmamglass/PATHGENN), a genome-scale metabolic model of Kingella kingae: 10 reactions and 10 genes.
The model file names no subsystems; reactions are grouped by the subsystem or pathway that their identifiers have in BiGG, VMH, KEGG or MetaCyc, so a group may be only a fragment of its pathway.
The model names genes by KEGG entries, such as oih:OB2536. These are probably homologs, not this organism's own genes.

reaction | equation | compartment | EC | gene rule | PMID
5-amino-6-(5-phosphoribitylamino)uracil phosphatase | 5-Amino-6--5-phosphoribitylaminouracil + H2O -> 4--1-D-Ribitylamino-5-aminouracil + Phosphate | cytosol | 3.1.3.-, 3.1.3.104 | oih:OB2536 or erm:EYR00_04730 | -
5-amino-6-(D-ribitylamino)uracil butanedionetransferase | 4--1-D-Ribitylamino-5-aminouracil + 3-4-dihydroxy-2-butanone4-phosphate -> 2 H2O + Phosphate + H+ + 6-7-Dimethyl-8--1-D-ribityllumazine | cytosol | 2.5.1.78 | kki:KKKWG1_1511 | -
6,7-Dimethyl-8-(1-D-ribityl)lumazine:6,7-dimethyl-8-(1-D-ribityl) | 2 6-7-Dimethyl-8--1-D-ribityllumazine + H+ -> Riboflavin + 4--1-D-Ribitylamino-5-aminouracil | cytosol | 2.5.1.9 | kki:KKKWG1_1787 | -
ATP:riboflavin 5'-phosphotransferase | ATP + Riboflavin <-> ADP + FMN | cytosol | 2.7.1.26 | kki:KKKWG1_0516 or sbr:SY1_23010 | -
ATP:FMN adenylyltransferase | ATP + FMN -> PPi + FAD | cytosol | 2.7.7.2 | kki:KKKWG1_0516 or sbr:SY1_23010 | -
Fmn Hydrolase | H2O + FMN -> Phosphate + H+ + Riboflavin | cytosol | 3.1.3.-, 3.1.3.102, 3.1.3.2 | kki:KKKWG1_0548 or erm:EYR00_04730 | -
5-Amino-6-(5-Phosphoribitylamino)Uracil:Nadp+ 1'-Oxidoreductase | NADP + 5-Amino-6--5-phosphoribitylaminouracil <-> NADPH + H+ + 5-Amino-6--5-phosphoribosylaminouracil | cytosol | 1.1.1.193 | kki:KKKWG1_0472 | -
3,4-Dihydroxy-2-butanone 4-phosphate synthase | D-Ribulose5-phosphate -> 3-4-dihydroxy-2-butanone4-phosphate + Formate + H+ | cytosol | 4.1.99.12 | kki:KKKWG1_2207 | -
GTP 7,8-8,9-dihydrolase (diphosphate-forming) | 3 H2O + GTP -> PPi + Formate + 3 H+ + 2,5-Diamino-6-(5'-phosphoribosylamino)-4-pyrimidineone | cytosol | 3.5.4.25 | kki:KKKWG1_2207 or kki:KKKWG1_0189 | -
2,5-Diamino-6-hydroxy-4-(5-phosphoribosylamino)-pyrimidine 2-aminohydrolase | 2,5-Diamino-6-(5'-phosphoribosylamino)-4-pyrimidineone + H2O + H+ -> 5-Amino-6--5-phosphoribosylaminouracil + NH3 | cytosol | 3.5.4.26 | kki:KKKWG1_0472 | -

Genes: oih:OB2536, erm:EYR00_04730, kki:KKKWG1_1787, kki:KKKWG1_0516, sbr:SY1_23010, kki:KKKWG1_0472, kki:KKKWG1_2207, kki:KKKWG1_0189, kki:KKKWG1_0548, kki:KKKWG1_1511

Subsystem: Riboflavin metabolism